Propanoate metabolism in Clostridium sp Marseille P2538
Subsystem of AGORA2 Clostridium sp Marseille P2538, a genome-scale metabolic model of Clostridium sp Marseille P2538, version 2.01. It holds 5 reactions and 15 genes.

reaction | equation | compartment | EC | gene rule | PMID
2-oxobutanoate:ferredoxin 2-oxidoreductase (CoA-propionylating) | 2-Oxobutanoate + CoA + Oxidized ferredoxin + H+ ⇌ CO2 + Reduced ferredoxin + Propanoyl-CoA | cytosol | - | BN6689_RS10915 or BN6689_RS10920 or BN6689_RS10910 or BN6689_RS10905 | -
Propionyl-CoA carboxylase | ATP + Bicarbonate + Propanoyl-CoA → ADP + H+ + (S)-methylmalonyl-CoA(5-) + phosphate | cytosol | 6.4.1.3 | BN6689_RS10060 | -
Phosphate acetyltransferase | phosphate + Propanoyl-CoA → CoA + Propanoyl phosphate | cytosol | 2.3.1.8 | BN6689_RS12795 or BN6689_RS06745 or BN6689_RS09025 | -
Acetoacetyl Coenzyme A:Acetate Coa-Transferase | Acetoacetate + ATP + CoA → Acetoacetyl-CoA + AMP + Diphosphate | cytosol | 6.2.1.16 | BN6689_RS02050 | -
2-Oxobutanoate formate lyase | 2-Oxobutanoate + CoA → Formate + Propanoyl-CoA | cytosol | 2.3.1.54 | BN6689_RS04755 or BN6689_RS01940 or BN6689_RS12150 or BN6689_RS16640 or BN6689_RS14390 or BN6689_RS01945 | -